UTI89 (AuReMe/MeneVal): L-idonate degradation
Organism: an organism or community that the file does not name
3 reactions and 6 genes.

reaction | equation | compartment | EC | gene rule | PMID
L-idonate 5-dehydrogenase | L-idonate + NAD(P)+ ⇌ 5-dehydro-D-gluconate + NAD(P)H + H+ | cytosol | - | UTI89_C4874 | -
5-keto-D-gluconate 5-reductase | D-gluconate + NAD(P)+ ⇌ 5-dehydro-D-gluconate + H+ + NAD(P)H | cytosol | - | (UTI89_C4873) or (UTI89_C3137) | -
thermosensitive gluconokinase | ATP + D-gluconate → D-gluconate 6-phosphate + H+ + ADP | cytosol | - | (UTI89_C4875) or (UTI89_C3945) or (UTI89_C4003) | -